Cardiolipin Biosynthesis CL(14:0/14:1(11Z)/14:1(9Z)/18:1(11Z)) (PW008290)

Organism: Saccharomyces cerevisiae S288C
Source: YMDB

Proteins:
Probable 1-acyl-sn-glycerol-3-phosphate acyltransferase (SLC1, YDL052C, P33333); Glycerol-3-phosphate O-acyltransferase 1 (GPT1, YBL011W, P32784); Glycerol-3-phosphate O-acyltransferase 2 (GPT2, YKR067W, P36148); Lysophospholipid acyltransferase (ALE1, YOR175C, Q08548); CDP-diacylglycerol--glycerol-3-phosphate 3-phosphatidyltransferase (PGS1, YCL004W, P25578); Phosphatidate cytidylyltransferase (CDS1, YBR029C, P38221); Cardiolipin synthase (CRD1, YDL142C, Q07560); Lipase 5 (TGL5, YOR081C, Q12043); Lipase 4 (TGL4, YKR089C, P36165); Phosphatidylglycerophosphatase GEP4, mitochondrial (GEP4, YHR100C, P38812); Taz1p (N1NWI7); Cld1p (N1P9W4); Mitochondrial distribution and morphology protein 35 (MDM35, YKL053C-A, O60200); Mitochondrial distribution and morphology protein 10 (MDM10, YAL010C, P18409); Maintenance of mitochondrial morphology protein 1 (MMM1, YLL006W, P41800); Mitochondrial distribution and morphology protein 34 (MDM34, YGL219C, P53083); Phosphatidate cytidylyltransferase, mitochondrial (TAM41, YGR046W, P53230); Protein UPS1, mitochondrial (UPS1, YLR193C, Q05776); Lysophosphatidic acid:oleoyl-CoA acyltransferase 1 (LOA1, YPR139C, Q06508); Mitochondrial distribution and morphology protein 12 (MDM12, YOL009C, Q92328)

Metabolites:
Coenzyme A; Glycerol 3-phosphate; Pyrophosphate; LPA(16:0/0:0); Cytidine triphosphate; Palmityl-CoA; Dihydroxyacetone phosphate; Cytidine monophosphate; NADPH; NADP; hexadec-2-enoyl-CoA; palmitoyl-CoA; hydron; water; phosphate; PA(16:0/16:1(9Z)); CL(14:0/14:1(11Z)/14:1(9Z)/18:1(11Z)); 1-MLCL(0:0/16:0/16:0/16:0); 2-MLCL(16:0/16:0/16:0/0:0); CDP-DG(14:0/14:1(11Z)); CDP-DG(14:1(9Z)/18:1(11Z)); PA(14:0/14:1(11Z)); PGP(16:0/16:0); PG(16:0/16:0); Glycerone phosphate

Reactions of these enzymes among the pathway's metabolites:
1. PA(14:0/14:1(11Z)) + Hydrogen Ion + Cytidine triphosphate => Pyrophosphate + CDP-DG(14:0/14:1(11Z)); enzyme: Phosphatidate cytidylyltransferase (CDS1), Phosphatidate cytidylyltransferase, mitochondrial (TAM41)
2. CDP-DG(14:0/14:1(11Z)) + Glycerol 3-phosphate => PGP(16:0/16:0) + Hydrogen Ion + Cytidine monophosphate; enzyme: CDP-diacylglycerol--glycerol-3-phosphate 3-phosphatidyltransferase (PGS1)
3. PGP(16:0/16:0) + water => phosphate + PG(16:0/16:0); enzyme: Phosphatidylglycerophosphatase GEP4, mitochondrial (GEP4)
4. PG(16:0/16:0) + CDP-DG(14:1(9Z)/18:1(11Z)) => Cytidine monophosphate + Hydrogen Ion + CL(14:0/14:1(11Z)/14:1(9Z)/18:1(11Z)); enzyme: Cardiolipin synthase (CRD1)
5. CL(14:0/14:1(11Z)/14:1(9Z)/18:1(11Z)) => 1-MLCL(0:0/16:0/16:0/16:0); enzyme: Cld1p (N1P9W4)
6. 2-MLCL(16:0/16:0/16:0/0:0) => CL(14:0/14:1(11Z)/14:1(9Z)/18:1(11Z)); enzyme: Taz1p (N1NWI7)